895_or_mb1_mdr_rdr_dp_mb2_lib_bz_fix (JorgeAEP/JorgeEspejel_MasterThesis): Inorganic Ion Transport and Metabolism
Organism: an organism or community that the file does not name
54 reactions and 46 genes.
The model file names no subsystems; reactions are grouped by the subsystem or pathway that their identifiers have in BiGG, VMH, KEGG or MetaCyc, so a group may be only a fragment of its pathway.

reaction | equation | compartment | EC | gene rule | PMID
Silver transport out via proton antiport | Silver [cytosol] + H+ [extracellular space] → Silver [extracellular space] + H+ [cytosol] | several | - | (OKGECE_00040 and OKGECE_03336) or (OKGECE_00040 and OKGECE_03336 and OKGECE_03380) or (OKGECE_00038 and OKGECE_00039 and OKGECE_00040 and OKGECE_00041) | -
Arsenate reductase | Arsenate + 2 Reduced glutathione + H+ → Arsenite + Oxidized glutathione + H2O | cytosol | 1.20.4.1 | OKGECE_00115 or OKGECE_01881 or OKGECE_03737 | -
Calcium / sodium antiporter (1:1) | Calcium [cytosol] + Sodium [periplasm] ⇌ Calcium [periplasm] + Sodium [cytosol] | several | - | - | -
Coprogen Fe-loading reaction (spontaneaous) | Coprogen unloaded (no Fe(III)) + Iron (Fe3+) → Coprogen | extracellular space | - | none (spontaneous) | -
Copper transport in via permease (no H+) | Copper [periplasm] → Copper [cytosol] | several | - | OKGECE_02351 | -
23dhbsz3 Fe III sequestration | Iron (Fe3+) + 2-3-dihydroxybenzoylserine trimer → 2-3-dihydroxybenzoylserine trimer-Fe-III | extracellular space | - | none (spontaneous) | -
FMNH2-dependent monooxygenase (methanesulfonate) | Reduced FMN + Methanesulfonate + O2 → Formaldehyde + FMN + H+ + H2O + Sulfite | cytosol | 1.14.14.34, 1.14.14.5 | - | -
FMNH2-dependent monooxygenase (butanesulfonate) | Butanesulfonate + Reduced FMN + O2 → Butanal + FMN + H+ + H2O + Sulfite | cytosol | 1.14.14.5 | - | -
Iron transport from ferric-dicitrate via ABC system (periplasm) | ATP [cytosol] + Fe(III)dicitrate [periplasm] + H2O [cytosol] → ADP [cytosol] + 2 Citrate [cytosol] + Iron (Fe3+) [cytosol] + H+ [cytosol] + Phosphate [cytosol] | several | - | OKGECE_00779 or OKGECE_03305 or OKGECE_03635 | -
Dicitrate Fe(III) binding (spontaneous) | 2 Citrate + Iron (Fe3+) → Fe(III)dicitrate | extracellular space | - | none (spontaneous) | -
Fe(III) hydroxamate Fe-loading reaction (spontaneaous) | Iron (Fe3+) + Fe(III)hydoxamate, unloaded → Fe(III)hydroxamate | extracellular space | - | none (spontaneous) | -
Fe-enterobactin transport via ABC system (periplasm) | ATP [cytosol] + Fe-enterobactin [periplasm] + H2O [cytosol] → ADP [cytosol] + Fe-enterobactin [cytosol] + H+ [cytosol] + Phosphate [cytosol] | several | 3.6.3.34 | OKGECE_00779 or (OKGECE_00779 and OKGECE_03306) | -
Fe-enterobactin reduction (Fe(III)-unloading) | FADH2 + 2 Fe-enterobactin → 2 Enterochelin + FAD + 2 Fe2+ + 2 H+ | cytosol | - | - | -
Iron (Fe+2) transport out via proton antiport (periplasm) | Fe2+ [cytosol] + H+ [periplasm] → Fe2+ [periplasm] + H+ [cytosol] | several | - | OKGECE_00399 | -
Iron (II) transport via ABC system (periplasm) | ATP [cytosol] + Fe2+ [periplasm] + H2O [cytosol] → ADP [cytosol] + Fe2+ [cytosol] + H+ [cytosol] + Phosphate [cytosol] | several | - | OKGECE_00378 or OKGECE_00759 or OKGECE_02598 | -
Iron (+2) transport in via permease (no H+) | Fe2+ [periplasm] → Fe2+ [cytosol] | several | - | OKGECE_02351 | -
Ferroxidase | 4 Fe2+ + 4 H+ + O2 → 4 Iron (Fe3+) + 2 H2O | periplasm | 1.16.3.1 | OKGECE_03113 | -
Enterochelin transport (secretion periplasm) | Enterochelin [periplasm] + H+ [periplasm] → Enterochelin [extracellular space] + H+ [cytosol] | several | - | OKGECE_01051 | -
Hydrogen sulfide oxidation | Hydrogen sulfide + 2 O2 → 2 H+ + Sulfate | cytosol | - | none (spontaneous) | -
Mercury (Hg+2) transport out via proton antiport (periplasm) | H+ [periplasm] + Mercury charged 2 [cytosol] → H+ [cytosol] + Mercury charged 2 [periplasm] | several | - | OKGECE_00399 | -
Magnesium (+2) transport in via diffusion | Magnesium [periplasm] → Magnesium [cytosol] | several | - | OKGECE_02518 | -
Magnesium (Mg+2) ABC transporter (ubtake, periplasm) | ATP [cytosol] + H2O [cytosol] + Magnesium [periplasm] → ADP [cytosol] + H+ [cytosol] + Magnesium [cytosol] + Phosphate [cytosol] | several | 3.6.3.2 | OKGECE_00350 | -
Molybdate transport via ABC system (periplasm) | ATP [cytosol] + H2O [cytosol] + Molybdate [periplasm] → ADP [cytosol] + H+ [cytosol] + Molybdate [cytosol] + Phosphate [cytosol] | several | 3.6.3.29 | OKGECE_00370 or OKGECE_01800 or OKGECE_02345 or (OKGECE_02345 and OKGECE_02346) or (OKGECE_02345 and OKGECE_02346 and OKGECE_02347) | -
Sodium proton antiporter (H:NA is 2) (periplasm) | 2 H+ [periplasm] + Sodium [cytosol] → 2 H+ [cytosol] + Sodium [periplasm] | several | - | OKGECE_02945 | -
Sodium transport out via proton antiport (cytoplasm to periplasm) | H+ [periplasm] + Sodium [cytosol] → H+ [cytosol] + Sodium [periplasm] | several | - | OKGECE_02472 | -
Ammonia reversible transport (periplasm) | Ammonium [periplasm] ⇌ Ammonium [cytosol] | several | - | OKGECE_03464 (can also be spontaneous) | -
Nitrite transport in via proton symport, reversible (periplasm) | H+ [periplasm] + Nitrite [periplasm] → H+ [cytosol] + Nitrite [cytosol] | several | - | OKGECE_00433 or OKGECE_01082 | -
O2 transport via diffusion (periplasm) | O2 [periplasm] ⇌ O2 [cytosol] | several | - | none (spontaneous) | -
Phosphate reversible transport via symport (periplasm) | H+ [periplasm] + Phosphate [periplasm] → H+ [cytosol] + Phosphate [cytosol] | several | - | OKGECE_00972 | -
Phosphate transport via ABC system (uptake, periplasm) | ATP [cytosol] + H2O [cytosol] + Phosphate [periplasm] → ADP [cytosol] + H+ [cytosol] + 2 Phosphate [cytosol] | several | 3.6.3.27 | OKGECE_00961 or (OKGECE_00961 and OKGECE_00964) | -
Salmochelin S4 Fe III transport via ABC system periplasm | ATP [cytosol] + H2O [cytosol] + Salmochelin-S4-Fe-III [periplasm] → ADP [cytosol] + H+ [cytosol] + Phosphate [cytosol] + Salmochelin-S4-Fe-III [cytosol] | several | - | OKGECE_00779 and OKGECE_03306 | -
Salmochelin S4 Fe III reduction Fe III unloading | FADH2 + 2 Salmochelin-S4-Fe-III → FAD + 2 Fe2+ + 2 H+ + 2 Salmochelin-S4 | cytosol | - | - | -
Salmochelin S4 transport secretion periplasm | H+ [periplasm] + Salmochelin-S4 [periplasm] → H+ [cytosol] + Salmochelin-S4 [extracellular space] | several | - | - | -
Selenite transport via diffusion, cytosol | Selenite [extracellular space] ⇌ Selenite [cytosol] | several | - | - | -
Selenate transport via proton symport (periplasm) | 2 H+ [periplasm] + Selenate [periplasm] → 2 H+ [cytosol] + Selenate [cytosol] | several | - | OKGECE_00370 | -
Sulfate transport via ABC system (periplasm) | ATP [cytosol] + H2O [cytosol] + Sulfate [periplasm] → ADP [cytosol] + H+ [cytosol] + Phosphate [cytosol] + Sulfate [cytosol] | several | 3.6.3.25 | OKGECE_00370 or OKGECE_01800 or (OKGECE_02345 and OKGECE_02346) or (OKGECE_02345 and OKGECE_02346 and OKGECE_02347) | -
Thiosulfate transport via ABC system (periplasm) | ATP [cytosol] + H2O [cytosol] + Thiosulfate [periplasm] → ADP [cytosol] + H+ [cytosol] + Phosphate [cytosol] + Thiosulfate [cytosol] | several | 3.6.3.25 | OKGECE_00370 or OKGECE_01800 | -
Cadmium (Cd+2) transport out via proton antiport (periplasm) | Cadmium [cytosol] + H+ [periplasm] → Cadmium [periplasm] + H+ [cytosol] | several | - | OKGECE_00399 or OKGECE_03424 | -
Cadmium (+2) transport in via permease (no H+) | Cadmium [periplasm] → Cadmium [cytosol] | several | - | OKGECE_02351 | -
Chloride transport out via proton antiport (2:1) (periplasm) | 2 Chloride [cytosol] + H+ [periplasm] → 2 Chloride [periplasm] + H+ [cytosol] | several | - | OKGECE_00056 or OKGECE_03736 | -
Chloride ion transport in via diffusion (periplasm) | Chloride [periplasm] → Chloride [cytosol] | several | - | - | -
Cobalt (Co+2) transport out via proton antiport (periplasm) | Co2+ [cytosol] + H+ [periplasm] → Co2+ [periplasm] + H+ [cytosol] | several | - | OKGECE_00399 or OKGECE_03424 | -
Cobalt transport in via permease (no H+) | Co2+ [periplasm] → Co2+ [cytosol] | several | - | OKGECE_02351 | -
Potassium transport in via proton symport (periplasm) | H+ [periplasm] + Potassium [periplasm] → H+ [cytosol] + Potassium [cytosol] | several | - | OKGECE_01589 or OKGECE_01922 | -
Potassium transport out via proton antiport (periplasm) | H+ [periplasm] + Potassium [cytosol] → H+ [cytosol] + Potassium [periplasm] | several | - | OKGECE_01036 or OKGECE_02472 or (OKGECE_00391 and OKGECE_00392) | -
Manganese (Mn+2) transport out via proton antiport (periplasm) | H+ [periplasm] + Manganese [cytosol] → H+ [cytosol] + Manganese [periplasm] | several | - | OKGECE_00399 or OKGECE_03424 | -
Manganese transport in via permease (no H+) | Manganese [periplasm] → Manganese [cytosol] | several | - | OKGECE_02351 | -
Manganese Mn2 transport via ABC system periplasm | ATP [cytosol] + H2O [cytosol] + Manganese [periplasm] → ADP [cytosol] + H+ [cytosol] + Manganese [cytosol] + Phosphate [cytosol] | several | 3.6.3.35 | OKGECE_03635 | -
Nickle (Ni+2) transport out via proton antiport (periplasm) | H+ [periplasm] + Nickel [cytosol] → H+ [cytosol] + Nickel [periplasm] | several | - | OKGECE_00399 or OKGECE_03424 | -
Nickel transport via ABC system (uptake, periplasm) | ATP [cytosol] + H2O [cytosol] + Nickel [periplasm] → ADP [cytosol] + H+ [cytosol] + Nickel [cytosol] + Phosphate [cytosol] | several | 3.6.3.24 | OKGECE_03124 | -
Zinc (Zn+2) ABC transporter, efflux (periplasm) | ATP [cytosol] + H2O [cytosol] + Zinc [cytosol] → ADP [cytosol] + H+ [cytosol] + Phosphate [cytosol] + Zinc [periplasm] | several | 3.6.3.5 | OKGECE_00352 | -
Zinc transport in via permease (no H+) | Zinc [periplasm] → Zinc [cytosol] | several | - | OKGECE_02351 | -
Zinc (Zn+2) transport out via proton antiport (periplasm) | H+ [periplasm] + Zinc [cytosol] → H+ [cytosol] + Zinc [periplasm] | several | - | OKGECE_00399 or OKGECE_03424 | -
Zinc (Zn+2) transport via ABC system (periplasm) | ATP [cytosol] + H2O [cytosol] + Zinc [periplasm] → ADP [cytosol] + H+ [cytosol] + Phosphate [cytosol] + Zinc [cytosol] | several | 3.6.3.5 | OKGECE_03028 or OKGECE_03635 | -